O-Antigen nucleotide sugar biosynthesis - Yersinia enterocolitica 2516-87
KEGG pathway yet00541
Organism: Yersinia enterocolitica 2516-87 (Prokaryotes > Bacteria > Enterobacteria > Yersinia)
Genes are placed on KEGG's reference pathway by orthology. The organism may not use every step.
Class: Metabolism > Glycan biosynthesis and metabolism

The O-antigen is a repetitive glycan polymer with a repeat unit of two to six sugar residues, and comprises the outermost and immunogenic domain of the lipopolysaccharide (map00540). Most of the sugar residues are derived from nucleotide sugars and the genes for their biosynthesis seem to be well conserved among Gram-negative bacterial species. They include UDP-sugars synthesized from Glc-1P via UDP-Glc or from GlcNAc-1P via UDP-GlcNAc, GDP-sugars synthesized from Fru-6P via GDP-Man, and dTDP-sugars and CDP-sugars synthesized from Glc-1P via dTDP-Glc and CDP-Glc, respectively. CMP-sugars are also synthesized from UDP-GlcNAc. The O-antigen nucleotide sugar biosynthesis genes often form gene clusters with glycosyltransferase genes and other processing genes such as for translocation and polymerization.

[dTDP-D-Fuc4NAc biosynthesis, Glc-1P => dTDP-D-Fuc4NAc (module M01025, complete in this genome)]
1. D-Glucose 1-phosphate => dTDP-glucose. dTTP + D-Glucose 1-phosphate <=> Diphosphate + dTDP-glucose (R02328, EC 2.7.7.24). Catalysed by glucose-1-phosphate thymidylyltransferase: rfbA (CH48_1867).
2. dTDP-glucose => dTDP-4-oxo-6-deoxy-D-glucose. dTDP-glucose <=> dTDP-4-oxo-6-deoxy-D-glucose + H2O (R06513, EC 4.2.1.46). Catalysed by dTDP-glucose 4,6-dehydratase: rfbB (CH48_1866).
3. dTDP-4-oxo-6-deoxy-D-glucose => dTDP-4-amino-4,6-dideoxy-D-galactose. dTDP-4-amino-4,6-dideoxy-D-galactose + 2-Oxoglutarate <=> dTDP-4-oxo-6-deoxy-D-glucose + L-Glutamate (R04438, EC 2.6.1.59). Catalysed by dTDP-4-amino-4,6-dideoxygalactose transaminase: wecE (CH48_1869).
4. dTDP-4-amino-4,6-dideoxy-D-galactose => dTDP-4-acetamido-4,6-dideoxy-alpha-D-galactose. Acetyl-CoA + dTDP-4-amino-4,6-dideoxy-D-galactose <=> CoA + dTDP-4-acetamido-4,6-dideoxy-alpha-D-galactose (R10142, EC 2.3.1.210). Catalysed by dTDP-4-amino-4,6-dideoxy-D-galactose acyltransferase: wecD (CH48_1868).

[GDP-D-Rha4N biosynthesis, Fru-6P => GDP-D-Rha4N (module M01006, complete in this genome)]
1. D-Fructose 6-phosphate => D-Mannose 6-phosphate. D-Mannose 6-phosphate <=> D-Fructose 6-phosphate (R00772, EC 5.3.1.8). Catalysed by mannose-6-phosphate isomerase: manA (CH48_1564), manA (CH48_3834).
2. D-Mannose 6-phosphate <=> D-Mannose 1-phosphate (R01818, EC 5.4.2.8). Catalysed by phosphomannomutase: CH48_3095.
3. D-Mannose 1-phosphate <=> GDP-mannose. GTP + D-Mannose 1-phosphate <=> Diphosphate + GDP-mannose (R00885, EC 2.7.7.13). Catalysed by mannose-1-phosphate guanylyltransferase: CH48_3094.
4. GDP-mannose => GDP-4-dehydro-6-deoxy-D-mannose. GDP-mannose <=> GDP-4-dehydro-6-deoxy-D-mannose + H2O (R00888, EC 4.2.1.47). Catalysed by GDPmannose 4,6-dehydratase: gmd (CH48_3098).
5. GDP-4-dehydro-6-deoxy-D-mannose => GDP-4-amino-4,6-dideoxy-alpha-D-mannose. GDP-4-amino-4,6-dideoxy-alpha-D-mannose + 2-Oxoglutarate <=> GDP-4-dehydro-6-deoxy-D-mannose + L-Glutamate (R10460, EC 2.6.1.102). Catalysed by perosamine synthetase: CH48_3099.

[UDP-ManNAcA biosynthesis, UDP-GlcNAc => UDP-ManNAcA (module M01014, complete in this genome)]
1. UDP-N-acetyl-alpha-D-glucosamine <=> UDP-N-acetyl-D-mannosamine (R00420, EC 5.1.3.14). Catalysed by UDP-N-acetylglucosamine 2-epimerase (non-hydrolysing): CH48_1864.
2. UDP-N-acetyl-D-mannosamine => UDP-N-acetyl-D-mannosaminouronate. UDP-N-acetyl-D-mannosamine + 2 NAD+ + H2O <=> UDP-N-acetyl-D-mannosaminouronate + 2 NADH + 2 H+ (R03317, EC 1.1.1.336). Catalysed by UDP-N-acetyl-D-mannosaminuronic acid dehydrogenase: CH48_1865.

[Further reactions]
UDP-N-acetyl-alpha-D-glucosamine => UDP-2-acetamido-4-dehydro-2,6-dideoxyglucose. UDP-N-acetyl-alpha-D-glucosamine <=> UDP-2-acetamido-4-dehydro-2,6-dideoxyglucose + H2O (R10266, EC 4.2.1.135). Catalysed by UDP-N-acetylglucosamine 4,6-dehydratase: CH48_2756.
UDP-glucose => UDP-glucuronate. UDP-glucose + H2O + 2 NAD+ <=> UDP-glucuronate + 2 NADH + 2 H+ (R00286, EC 1.1.1.22). Catalysed by UDPglucose 6-dehydrogenase: CH48_3934.
D-Glucose 1-phosphate <=> UDP-glucose. UTP + D-Glucose 1-phosphate <=> Diphosphate + UDP-glucose (R00289, EC 2.7.7.9). Catalysed by UTP--glucose-1-phosphate uridylyltransferase: galU (CH48_3096), galU (CH48_3097).
N-Acetyl-alpha-D-glucosamine 1-phosphate => UDP-N-acetyl-alpha-D-glucosamine. UTP + N-Acetyl-alpha-D-glucosamine 1-phosphate <=> Diphosphate + UDP-N-acetyl-alpha-D-glucosamine (R00416, EC 2.7.7.23). Catalysed by bifunctional UDP-N-acetylglucosamine pyrophosphorylase / glucosamine-1-phosphate N-acetyltransferase: glmU (CH48_1663).

[Other genes on the map]
galE (CH48_2758): UDP-glucose 4-epimerase GalE [K01784; EC 5.1.3.2]
galE (CH48_2915): UDP-glucose 4-epimerase GalE [K01784; EC 5.1.3.2]

[Compounds on the reference map, across all species]
UDP-glucose; UDP-N-acetyl-alpha-D-glucosamine; UDP-alpha-D-galactose; D-Fructose 6-phosphate; GDP-mannose; D-Glucose 1-phosphate; CMP-N-acetylneuraminate; UDP-glucuronate; UDP-N-acetyl-D-galactosamine; N-Acetylneuraminate; D-Mannose 6-phosphate; GDP-L-fucose; CDP-glucose; UDP-D-galacturonate; D-Mannose 1-phosphate; N-Acetyl-D-mannosamine; dTDP-4-dehydro-beta-L-rhamnose; dTDP-glucose; UDP-N-acetyl-D-mannosamine; CDP-4-dehydro-6-deoxy-D-glucose; GDP-4-dehydro-6-deoxy-D-mannose; CDP-abequose; UDP-L-iduronate; GDP-6-deoxy-D-talose; GDP-6-deoxy-D-mannose; dTDP-6-deoxy-beta-L-talose; dTDP-L-rhamnose; CDP-3,6-dideoxy-D-glucose; CDP-3,6-dideoxy-D-mannose; UDP-alpha-D-galactofuranose; dTDP-4-amino-4,6-dideoxy-D-glucose; CDP-4-dehydro-3,6-dideoxy-D-glucose; dTDP-4-amino-4,6-dideoxy-D-galactose; N-Acetyl-alpha-D-glucosamine 1-phosphate; UDP-N-acetyl-2-amino-2-deoxy-D-glucuronate; UDP-2-acetamido-4-dehydro-2,6-dideoxyglucose; UDP-2-acetamido-4-amino-2,4,6-trideoxy-alpha-D-glucose; dTDP-4-acetamido-4,6-dideoxy-D-glucose; UDP-N-acetyl-D-mannosaminouronate; dTDP-D-fucose; dTDP-4-oxo-6-deoxy-D-glucose; dTDP-3-oxo-6-deoxy-D-glucose; dTDP-3-amino-3,6-dideoxy-D-glucose; UDP-N-acetyl-D-galactosaminuronic acid; CDP-4-dehydro-3,6-dideoxy-D-glucose epimer; CDP-ascarylose; UDP-2,3-diacetamido-2,3-dideoxy-alpha-D-glucuronate; UDP-2,3-diacetamido-2,3-dideoxy-alpha-D-mannuronate; UDP-2-acetamido-2,6-dideoxy-beta-L-arabino-hexos-4-ulose; dTDP-3-amino-3,6-dideoxy-alpha-D-galactopyranose; dTDP-3-dehydro-6-deoxy-alpha-D-galactopyranose; UDP-4-amino-4,6-dideoxy-N-acetyl-beta-L-altrosamine; UDP-2,4-bis(acetamido)-2,4,6-trideoxy-beta-L-altropyranose; 2,4-Bis(acetamido)-2,4,6-trideoxy-beta-L-altropyranose; Pseudaminic acid; CMP-pseudaminic acid; dTDP-3-acetamido-3,6-dideoxy-alpha-D-galactopyranose; UDP-2-acetamido-3-amino-2,3-dideoxy-alpha-D-glucuronate; UDP-2-acetamido-2-deoxy-alpha-D-ribo-hex-3-uluronate; dTDP-4-acetamido-4,6-dideoxy-alpha-D-galactose; GDP-4-dehydro-3,6-dideoxy-alpha-D-mannose; GDP-beta-L-colitose; GDP-4-amino-4,6-dideoxy-alpha-D-mannose; GDP-4-acetamido-4,6-dideoxy-alpha-D-mannose; dTDP-alpha-D-fucofuranose; UDP-2-acetamido-2,6-dideoxy-beta-L-talose; UDP-2-acetamido-2,6-dideoxy-beta-L-lyxo-4-hexulose; UDP-N-acetyl-beta-L-fucosamine; UDP-2-acetamido-2-deoxy-alpha-D-galacturonamide; UDP-2,3-dideoxy-2-acetamido-3-acetamidino-alpha-D-mannuronic acid; UDP-2-acetamido-4-(D-alanylamino)-2,4,6-trideoxy-alpha-D-glucopyranose; UDP-2-acetamido-4-(D-alanylamino)-2,4,6-trideoxy-alpha-D-mannopyranose; 2-Acetamido-4-(D-alanylamino)-2,4,6-trideoxy-D-mannopyranose; 5-N-Acetyl-7-N-(D-alanyl)-legionaminic acid; CMP-5-N-acetyl-7-N-(D-alanyl)-legionaminic acid; UDP-2,4-diacetamido-2,4,6-trideoxy-beta-L-idose; UDP-2,4-diacetamido-2,4,6-trideoxy-beta-L-gulose; 2,4-Diacetamido-2,4,6-trideoxy-beta-L-gulose; 5,7-Diacetamido-3,5,7,9-tetradeoxy-L-glycero-D-galacto-non-2-ulosonic acid; CMP-5,7-diacetamido-3,5,7,9-tetradeoxy-L-glycero-D-galacto-non-2-ulosonic acid; dTDP-3-acetamido-3,6-dideoxy-alpha-D-glucose; UDP-2-acetamido-2,6-dideoxy-beta-L-mannose; UDP-2-acetamido-2,6-dideoxy-beta-L-glucose; UDP-2-acetamido-2,6-dideoxy-alpha-D-galactose; UDP-2-acetamido-2,6-dideoxy-alpha-D-glucose; UDP-2,6-dideoxy-2-acetamidino-beta-L-galactose; UDP-4-amino-4,6-dideoxy-N-acetyl-beta-L-idosamine; GDP-N-formyl-alpha-D-perosamine; UDP-2-acetamido-4-amino-2,4,6-trideoxy-D-galactose; UDP-2-acetamido-2-deoxy-L-altruronic acid

[Modules complete in this genome]
CMP-KDO biosynthesis, ribulose-5P => CMP-KDO (M00063)
ADP-LDmanHep biosynthesis, sedoheptulose-7P => ADP-LDmanHep (M00064)
Und-P-alpha-L-Ara4N biosynthesis, UDP-Glc => UDP-L-Ara4FN => Und-P-alpha-L-Ara4N (M00761)
GDP-D-Rha4NFormyl biosynthesis, GDP-Man => GDP-D-Rha4N => GDP-D-Rha4NFormyl (M01034)
GDP-D-Rha4N biosynthesis, Fru-6P => GDP-D-Rha4N (M01006)
UDP-ManNAcA biosynthesis, UDP-GlcNAc => UDP-ManNAcA (M01014)
dTDP-D-Fuc4NAc biosynthesis, Glc-1P => dTDP-D-Fuc4NAc (M01025)

[Related pathways]
Amino sugar and nucleotide sugar metabolism
